A KEGG organism pathway
Organism: Mycobacterium tuberculosis CDC1551 (Prokaryotes > Bacteria > Actinomycetota > Mycobacterium) (part 1 of 2)
Projected from a reference pathway through KEGG orthologs, so not all of it need apply to this organism.

[Reaction sequence 1]
(1) beta-D-Glucose 6-phosphate <=> D-Glucono-1,5-lactone 6-phosphate. beta-D-Glucose 6-phosphate + NADP+ <=> D-Glucono-1,5-lactone 6-phosphate + NADPH + H+ (R02736, EC 1.1.1.363, 1.1.1.49). Catalysed by glucose-6-phosphate 1-dehydrogenase: zwf-1 (MT1153), zwf-2 (MT1494). Alternatively: beta-D-Glucose 6-phosphate + NAD+ <=> D-Glucono-1,5-lactone 6-phosphate + NADH + H+ (R10907, EC 1.1.1.363). Catalysed by glucose-6-phosphate 1-dehydrogenase: zwf-1, zwf-2.
(2) D-Glucono-1,5-lactone 6-phosphate <=> 6-Phospho-D-gluconate. D-Glucono-1,5-lactone 6-phosphate + H2O <=> 6-Phospho-D-gluconate (R02035, EC 3.1.1.31). Catalysed by 6-phosphogluconolactonase: MT1492.
(3) 6-Phospho-D-gluconate <=> D-Ribulose 5-phosphate. 6-Phospho-D-gluconate + NADP+ <=> D-Ribulose 5-phosphate + CO2 + NADPH + H+ (R01528, EC 1.1.1.44). Catalysed by 6-phosphogluconate dehydrogenase: MT1154, gnd (MT1892). Alternatively: 6-Phospho-D-gluconate + NAD+ <=> D-Ribulose 5-phosphate + CO2 + NADH + H+ (R10221, EC 1.1.1.343). Catalysed by 6-phosphogluconate dehydrogenase: MT1154, gnd.
(4) D-Ribulose 5-phosphate <=> D-Xylulose 5-phosphate (R01529, EC 5.1.3.1). Catalysed by ribulose-phosphate 3-epimerase: rpe (MT1452).
(5) From the product of step 3: D-Ribulose 5-phosphate <=> D-Ribose 5-phosphate. D-Ribose 5-phosphate <=> D-Ribulose 5-phosphate (R01056, EC 5.3.1.6). Catalysed by ribose 5-phosphate isomerase B: MT2540.
(6) D-Ribose 5-phosphate + D-Xylulose 5-phosphate <=> Sedoheptulose 7-phosphate + D-Glyceraldehyde 3-phosphate. Sedoheptulose 7-phosphate + D-Glyceraldehyde 3-phosphate <=> D-Ribose 5-phosphate + D-Xylulose 5-phosphate (R01641, EC 2.2.1.1). Catalysed by transketolase: tkt (MT1496).
(7) Sedoheptulose 7-phosphate + D-Glyceraldehyde 3-phosphate <=> D-Erythrose 4-phosphate + D-Fructose 6-phosphate (R08575, EC 2.2.1.2). Catalysed by transaldolase: tal (MT1495).
(8) D-Erythrose 4-phosphate + D-Xylulose 5-phosphate <=> D-Fructose 6-phosphate + D-Glyceraldehyde 3-phosphate. D-Fructose 6-phosphate + D-Glyceraldehyde 3-phosphate <=> D-Erythrose 4-phosphate + D-Xylulose 5-phosphate (R01067, EC 2.2.1.1). Catalysed by transketolase: tkt.
(9) D-Fructose 6-phosphate <=> alpha-D-Glucose 6-phosphate. alpha-D-Glucose 6-phosphate <=> D-Fructose 6-phosphate (R13199, EC 5.3.1.9). Catalysed by glucose-6-phosphate isomerase: pgi (MT0972).
(10) alpha-D-Glucose 6-phosphate <=> beta-D-Glucose 6-phosphate (R02739, EC 5.3.1.9). Catalysed by glucose-6-phosphate isomerase: pgi.

[Reaction sequence 2 (genes listed for only part of it)]
(1) Oxaloacetate + Propanoyl-CoA <=> 2-Methylcitrate. 2-Methylcitrate + CoA <=> Propanoyl-CoA + Oxaloacetate + H2O (R00931, EC 2.3.3.5). Catalysed by 2-methylcitrate synthase: gltA-3 (MT1163).
(2) 2-Methylcitrate <=> 2-Methyl-trans-aconitate. Reaction R11263. No gene is listed for this step.
(3) 2-Methyl-trans-aconitate <=> (Z)-But-2-ene-1,2,3-tricarboxylate. Reaction R11264. No gene is listed for this step.
  Alternative to steps 2-3: 2-Methylcitrate <=> (Z)-But-2-ene-1,2,3-tricarboxylate. 2-Methylcitrate <=> (Z)-But-2-ene-1,2,3-tricarboxylate + H2O (R04424, EC 4.2.1.79). Catalysed by 2-methylcitrate dehydratase: MT1162.
(4) (Z)-But-2-ene-1,2,3-tricarboxylate <=> (2S,3R)-3-Hydroxybutane-1,2,3-tricarboxylate. (2S,3R)-3-Hydroxybutane-1,2,3-tricarboxylate <=> (Z)-But-2-ene-1,2,3-tricarboxylate + H2O (R04425, EC 4.2.1.99). Catalysed by aconitate hydratase A / 2-methylisocitrate dehydratase: acnA (MT1522).
(5) (2S,3R)-3-Hydroxybutane-1,2,3-tricarboxylate <=> Succinate. (2S,3R)-3-Hydroxybutane-1,2,3-tricarboxylate <=> Pyruvate + Succinate (R00409, EC 4.1.3.30). Catalysed by isocitrate/methylisocitrate lyase: aceA-1 (MT0483), aceA-2 (MT1966).
(6) Succinate <=> Fumarate. Quinone + Succinate <=> Hydroquinone + Fumarate (R02164, EC 1.3.5.1). Catalysed by succinate dehydrogenase flavoprotein subunit: MT0262, sdhA (MT3419); succinate dehydrogenase iron-sulfur subunit: MT0261, sdhB (MT3420); succinate dehydrogenase cytochrome b subunit: sdhC (MT3417); succinate dehydrogenase membrane anchor subunit: sdhD (MT3418); succinate dehydrogenase flavoprotein subunit: frdA (MT1603); succinate dehydrogenase iron-sulfur subunit: frdB (MT1604); succinate dehydrogenase subunit C: frdC (MT1605); succinate dehydrogenase subunit D: frdD (MT1606).
(7) Fumarate <=> (S)-Malate. (S)-Malate <=> Fumarate + H2O (R01082, EC 4.2.1.2). Catalysed by fumarate hydratase, class II: fum (MT1130).
(8) (S)-Malate <=> Oxaloacetate. (S)-Malate + NAD+ <=> Oxaloacetate + NADH + H+ (R00342, EC 1.1.1.37). Catalysed by malate dehydrogenase: mdh (MT1278). Alternatively: (S)-Malate + Quinone <=> Oxaloacetate + Hydroquinone (R00361, EC 1.1.5.4). Catalysed by malate dehydrogenase (quinone): yojH (MT2918).

[Reaction sequence 3]
(1) Sulfate <=> Adenylyl sulfate. ATP + Sulfate <=> Diphosphate + Adenylyl sulfate (R00529, EC 2.7.7.4). Catalysed by bifunctional enzyme CysN/CysC: cysN (MT1324); sulfate adenylyltransferase subunit 2: cysD (MT1323).
(2) Adenylyl sulfate <=> 3'-Phosphoadenylyl sulfate. ATP + Adenylyl sulfate <=> ADP + 3'-Phosphoadenylyl sulfate (R00509, EC 2.7.1.25). Catalysed by bifunctional enzyme CysN/CysC: cysN.
(3) 3'-Phosphoadenylyl sulfate <=> Sulfite. Thioredoxin + 3'-Phosphoadenylyl sulfate <=> Thioredoxin disulfide + Sulfite + Adenosine 3',5'-bisphosphate (R02021, EC 1.8.4.8). Catalysed by phosphoadenosine phosphosulfate reductase: cysH (MT2462).
(4) Sulfite <=> Hydrogen sulfide. Hydrogen sulfide + 6 Oxidized ferredoxin + 3 H2O <=> Sulfite + 6 Reduced ferredoxin + 6 H+ (R00859, EC 1.8.7.1). Catalysed by sulfite reductase (ferredoxin): nirA (MT2461).

[Reaction sequence 4]
(1) Acetyl-CoA <=> Acetyl phosphate. Acetyl-CoA + Orthophosphate <=> CoA + Acetyl phosphate (R00230, EC 2.3.1.8). Catalysed by phosphate acetyltransferase: pta (MT0421).
(2) Acetyl phosphate <=> Acetate. ATP + Acetate <=> ADP + Acetyl phosphate (R00315, EC 2.7.2.1). Catalysed by acetate kinase: ackA (MT0422).

[Reaction sequence 5 (genes listed for only part of it)]
(1) Acetyl-CoA <=> Pyruvate. 2 Reduced ferredoxin + Acetyl-CoA + CO2 + 2 H+ <=> 2 Oxidized ferredoxin + Pyruvate + CoA (R01196, EC 1.2.7.11). Catalysed by 2-oxoglutarate/2-oxoacid ferredoxin oxidoreductase subunit alpha: MT2530; 2-oxoglutarate/2-oxoacid ferredoxin oxidoreductase subunit beta: MT2529.
(2) Pyruvate <=> Phosphoenolpyruvate. ATP + Pyruvate + Orthophosphate <=> AMP + Phosphoenolpyruvate + Diphosphate (R00206, EC 2.7.9.1). Catalysed by pyruvate, orthophosphate dikinase: MT1159.
(3) Phosphoenolpyruvate <=> Oxaloacetate. Reaction R00345. No gene is listed for this step.
  Alternative to steps 2-3: Pyruvate <=> Oxaloacetate. ATP + Pyruvate + HCO3- <=> ADP + Orthophosphate + Oxaloacetate (R00344, EC 6.4.1.1). Catalysed by pyruvate carboxylase: pca (MT3045).
(4) Oxaloacetate <=> (S)-Malate. Reaction R00342 (mdh), as in step 8 of reaction sequence 2.
(5) (S)-Malate <=> Fumarate. Reaction R01082 (fum), as in step 7 of reaction sequence 2.
(6) Fumarate <=> Succinate. Reaction R02164 (MT0262, sdhA, MT0261, sdhB, sdhC, sdhD, frdA, frdB, frdC, frdD), as in step 6 of reaction sequence 2.
(7) Succinate <=> Succinyl-CoA. ATP + Succinate + CoA <=> ADP + Orthophosphate + Succinyl-CoA (R00405, EC 6.2.1.5). Catalysed by succinyl-CoA synthetase alpha subunit: sucD (MT0979); succinyl-CoA synthetase beta subunit: sucC (MT0978).
(8) Succinyl-CoA <=> 2-Oxoglutarate. 2 Reduced ferredoxin + Succinyl-CoA + CO2 + 2 H+ <=> 2 Oxidized ferredoxin + 2-Oxoglutarate + CoA (R01197, EC 1.2.7.11, 1.2.7.3). Catalysed by 2-oxoglutarate/2-oxoacid ferredoxin oxidoreductase subunit alpha: MT2530; 2-oxoglutarate/2-oxoacid ferredoxin oxidoreductase subunit beta: MT2529.
(9) 2-Oxoglutarate <=> Isocitrate. Isocitrate + NADP+ <=> 2-Oxoglutarate + CO2 + NADPH + H+ (R00267, EC 1.1.1.42). Catalysed by isocitrate dehydrogenase: icd-1 (MT0072), icd-2 (MT3442).
(10) Isocitrate <=> cis-Aconitate. Isocitrate <=> cis-Aconitate + H2O (R01900, EC 4.2.1.3). Catalysed by aconitate hydratase A / 2-methylisocitrate dehydratase: acnA.
(11) cis-Aconitate <=> Citrate. Citrate <=> cis-Aconitate + H2O (R01325, EC 4.2.1.3). Catalysed by aconitate hydratase A / 2-methylisocitrate dehydratase: acnA.
(12) Citrate <=> (3S)-Citryl-CoA. Reaction R01322. No gene is listed for this step.
(13) (3S)-Citryl-CoA <=> Oxaloacetate + Acetyl-CoA. Reaction R00354. No gene is listed for this step.

[Reaction sequence 6 (genes listed for only part of it)]
(1) CO2 + D-Ribulose 1,5-bisphosphate <=> 3-Phospho-D-glycerate. Reaction R00024. No gene is listed for this step.
(2) 3-Phospho-D-glycerate <=> 3-Phospho-D-glyceroyl phosphate. ATP + 3-Phospho-D-glycerate <=> ADP + 3-Phospho-D-glyceroyl phosphate (R01512, EC 2.7.2.3). Catalysed by phosphoglycerate kinase: pgk (MT1481).
(3) 3-Phospho-D-glyceroyl phosphate <=> D-Glyceraldehyde 3-phosphate. D-Glyceraldehyde 3-phosphate + Orthophosphate + NAD+ <=> 3-Phospho-D-glyceroyl phosphate + NADH + H+ (R01061, EC 1.2.1.12). Catalysed by glyceraldehyde 3-phosphate dehydrogenase (phosphorylating): gap (MT1480).
(4) D-Glyceraldehyde 3-phosphate <=> Glycerone phosphate (R01015, EC 5.3.1.1). Catalysed by triosephosphate isomerase (TIM): tpi (MT1482).
(5) D-Glyceraldehyde 3-phosphate + Glycerone phosphate <=> D-Fructose 1,6-bisphosphate. D-Fructose 1,6-bisphosphate <=> Glycerone phosphate + D-Glyceraldehyde 3-phosphate (R01068, EC 4.1.2.13). Catalysed by fructose-bisphosphate aldolase, class II: fba (MT0379).
(6) D-Fructose 1,6-bisphosphate <=> D-Fructose 6-phosphate. D-Fructose 1,6-bisphosphate + H2O <=> D-Fructose 6-phosphate + Orthophosphate (R00762, EC 3.1.3.11). Catalysed by fructose-1,6-bisphosphatase II: glpX (MT1131).
(7) D-Fructose 6-phosphate + D-Glyceraldehyde 3-phosphate <=> D-Erythrose 4-phosphate + D-Xylulose 5-phosphate. Reaction R01067 (tkt), as in step 8 of reaction sequence 1.
(8) D-Erythrose 4-phosphate + Glycerone phosphate <=> Sedoheptulose 1,7-bisphosphate. Sedoheptulose 1,7-bisphosphate <=> Glycerone phosphate + D-Erythrose 4-phosphate (R01829, EC 4.1.2.13). Catalysed by fructose-bisphosphate aldolase, class II: fba.
(9) From the product of step 7: D-Erythrose 4-phosphate + D-Fructose 6-phosphate <=> Sedoheptulose 7-phosphate + D-Glyceraldehyde 3-phosphate. Reaction R08575 (tal), as in step 7 of reaction sequence 1.
(10) From the product of step 8: Sedoheptulose 1,7-bisphosphate <=> Sedoheptulose 7-phosphate. Reaction R01845. No gene is listed for this step.
(11) Sedoheptulose 7-phosphate + D-Glyceraldehyde 3-phosphate <=> D-Ribose 5-phosphate + D-Xylulose 5-phosphate. Reaction R01641 (tkt), as in step 6 of reaction sequence 1.
(12) D-Ribose 5-phosphate <=> D-Ribulose 5-phosphate. Reaction R01056 (MT2540), as in step 5 of reaction sequence 1.
(13) From the product of step 11: D-Xylulose 5-phosphate <=> D-Ribulose 5-phosphate. Reaction R01529 (rpe), as in step 4 of reaction sequence 1.
(14) D-Ribulose 5-phosphate <=> D-Ribulose 1,5-bisphosphate. Reaction R01523. No gene is listed for this step.

[Reaction sequence 7]
(1) 5-Amino-6-(1-D-ribitylamino)uracil <=> 5-Amino-5-(4-hydroxybenzyl)-6-(D-ribitylimino)-5,6-dihydrouracil. 5-Amino-6-(1-D-ribitylamino)uracil + L-Tyrosine + S-Adenosyl-L-methionine <=> 5-Amino-5-(4-hydroxybenzyl)-6-(D-ribitylimino)-5,6-dihydrouracil + Iminoglycine + L-Methionine + 5'-Deoxyadenosine (R12161, EC 2.5.1.147). Catalysed by FO synthase: MT1210.
(2) 5-Amino-5-(4-hydroxybenzyl)-6-(D-ribitylimino)-5,6-dihydrouracil <=> 7,8-Didemethyl-8-hydroxy-5-deazariboflavin. 5-Amino-5-(4-hydroxybenzyl)-6-(D-ribitylimino)-5,6-dihydrouracil + S-Adenosyl-L-methionine <=> 7,8-Didemethyl-8-hydroxy-5-deazariboflavin + Ammonia + L-Methionine + 5'-Deoxyadenosine (R12162, EC 4.3.1.32). Catalysed by FO synthase: MT1210.
(3) New starting compound: (2S)-2-Phospholactate <=> (2S)-Lactyl-2-diphospho-5'-guanosine. (2S)-2-Phospholactate + GTP <=> (2S)-Lactyl-2-diphospho-5'-guanosine + Diphosphate (R09397, EC 2.7.7.68). Catalysed by 2-phospho-L-lactate/phosphoenolpyruvate guanylyltransferase: MT3061.
(4) (2S)-Lactyl-2-diphospho-5'-guanosine + 7,8-Didemethyl-8-hydroxy-5-deazariboflavin <=> Coenzyme F420-0. 7,8-Didemethyl-8-hydroxy-5-deazariboflavin + (2S)-Lactyl-2-diphospho-5'-guanosine <=> Coenzyme F420-0 + GMP (R09398, EC 2.7.8.28). Catalysed by LPPG:FO 2-phospho-L-lactate transferase: MT3359.
(5) Coenzyme F420-0 <=> Coenzyme F420-1. Coenzyme F420-0 + GTP + L-Glutamate <=> Coenzyme F420-1 + GDP + Orthophosphate (R09399, EC 6.3.2.31). Catalysed by dehydro coenzyme F420 reductase / coenzyme F420-0:L-glutamate ligase / coenzyme F420-1:gamma-L-glutamate ligase: MT3361.
(6) Coenzyme F420-1 <=> Coenzyme F420. Coenzyme F420-1 + GTP + L-Glutamate <=> Coenzyme F420 + GDP + Orthophosphate (R09400, EC 6.3.2.34). Catalysed by dehydro coenzyme F420 reductase / coenzyme F420-0:L-glutamate ligase / coenzyme F420-1:gamma-L-glutamate ligase: MT3361.

[Reaction sequence 8]
(1) Nitrate <=> Nitrite. Nitrite + Acceptor + H2O <=> Nitrate + Reduced acceptor (R00798, EC 1.7.99.-). Catalysed by nitrate reductase / nitrite oxidoreductase, alpha subunit: narG (MT1198), MT1778; nitrate reductase / nitrite oxidoreductase, beta subunit: narH (MT1199); nitrate reductase gamma subunit: narI (MT1201). Alternatively: Nitrate + Hydroquinone <=> Nitrite + Quinone + H2O (R09497, EC 1.7.5.1). Catalysed by nitrate reductase / nitrite oxidoreductase, alpha subunit: narG, MT1778; nitrate reductase / nitrite oxidoreductase, beta subunit: narH; nitrate reductase gamma subunit: narI.
(2) Nitrite <=> Ammonia. Ammonia + 3 NAD+ + 2 H2O <=> Nitrite + 3 NADH + 3 H+ (R00787, EC 1.7.1.15). Catalysed by nitrite reductase (NADH) large subunit: nirB (MT0266).

[Further reactions]
  Acetyl-CoA <=> Malonyl-CoA. ATP + Acetyl-CoA + HCO3- <=> ADP + Orthophosphate + Malonyl-CoA (R00742, EC 6.4.1.2). Catalysed by acetyl-CoA carboxylase biotin carboxyl carrier protein: MT3317; acetyl-CoA/propionyl-CoA/long-chain acyl-CoA carboxylase, biotin carboxylase, biotin carboxyl carrier protein: bccA-3 (MT3384); acetyl-CoA/propionyl-CoA carboxylase carboxyl transferase subunit: pccB-2 (MT2307).
  3-Hydroxypropionyl-CoA <=> Propenoyl-CoA. 3-Hydroxypropionyl-CoA <=> Propenoyl-CoA + H2O (R03045, EC 4.2.1.17). Catalysed by enoyl-CoA hydratase: MT1100, MT1518, MT2560, MT3124; 3-hydroxyacyl-CoA dehydrogenase / enoyl-CoA hydratase / 3-hydroxybutyryl-CoA epimerase: MT0883.
  Propanoyl-CoA <=> (S)-Methylmalonyl-CoA. ATP + Propanoyl-CoA + HCO3- <=> ADP + Orthophosphate + (S)-Methylmalonyl-CoA (R01859, EC 6.4.1.3). Catalysed by propionyl-CoA carboxylase alpha subunit: bccA-1 (MT1001); acetyl-CoA/propionyl-CoA/long-chain acyl-CoA carboxylase, biotin carboxylase, biotin carboxyl carrier protein: bccA-3; acetyl-CoA/propionyl-CoA carboxylase carboxyl transferase subunit: pccB-2; propionyl-CoA/long-chain acyl-CoA carboxylase carboxyl transferase subunit: pccB-4 (MT3379.1); acyl-CoA carboxylase epsilon subunit: MT3380.
  (S)-Methylmalonyl-CoA <=> (R)-Methylmalonyl-CoA. (R)-Methylmalonyl-CoA <=> (S)-Methylmalonyl-CoA (R02765, EC 5.1.99.1). Catalysed by methylmalonyl-CoA/ethylmalonyl-CoA epimerase: MT1364.
  (R)-Methylmalonyl-CoA <=> Succinyl-CoA (R00833, EC 5.4.99.2). Catalysed by methylmalonyl-CoA mutase: mutA (MT1539), mutB (MT1540).
  Crotonoyl-CoA <=> (S)-3-Hydroxybutanoyl-CoA. (S)-3-Hydroxybutanoyl-CoA <=> Crotonoyl-CoA + H2O (R03026, EC 4.2.1.17). Catalysed by enoyl-CoA hydratase: MT1100, MT1518, MT2560, MT3124; 3-hydroxyacyl-CoA dehydrogenase / enoyl-CoA hydratase / 3-hydroxybutyryl-CoA epimerase: MT0883.
  (S)-3-Hydroxybutanoyl-CoA <=> Acetoacetyl-CoA. (S)-3-Hydroxybutanoyl-CoA + NAD+ <=> Acetoacetyl-CoA + NADH + H+ (R01975, EC 1.1.1.35). Catalysed by 3-hydroxyacyl-CoA dehydrogenase / enoyl-CoA hydratase / 3-hydroxybutyryl-CoA epimerase: MT0883.
  Acetoacetyl-CoA <=> Acetyl-CoA. 2 Acetyl-CoA <=> CoA + Acetoacetyl-CoA (R00238, EC 2.3.1.16, 2.3.1.9). Catalysed by acetyl-CoA C-acetyltransferase: MT0257, MT0882, MT0939, MT1104, phbA (MT1365), MT3623, MT3650, MT3660; acetyl-CoA acyltransferase: MT3650, MT3660, MT2860.
  2-Hydroxy-2,4-pentadienoate <=> 4-Hydroxy-2-oxopentanoate. 2-Hydroxy-2,4-pentadienoate + H2O <=> 4-Hydroxy-2-oxopentanoate (R02601, EC 4.2.1.80). Catalysed by 2-keto-4-pentenoate hydratase: mhpD (MT3640).
  4-Hydroxy-2-oxopentanoate <=> Pyruvate + Acetaldehyde. Acetaldehyde + Pyruvate <=> 4-Hydroxy-2-oxopentanoate (R00750, EC 4.1.3.39). Catalysed by 4-hydroxy 2-oxovalerate aldolase: bphI-1 (MT3575), bphI-2 (MT3638).
  Acetaldehyde <=> Acetyl-CoA. Acetaldehyde + CoA + NAD+ <=> Acetyl-CoA + NADH + H+ (R00228, EC 1.2.1.10). Catalysed by acetaldehyde dehydrogenase: mhpF (MT3639).
  (2S)-Ethylmalonyl-CoA <=> (2R)-Ethylmalonyl-CoA (R09979, EC 5.1.99.1). Catalysed by methylmalonyl-CoA/ethylmalonyl-CoA epimerase: MT1364.
  Oxaloacetate + Acetyl-CoA <=> Citrate. Citrate + CoA <=> Acetyl-CoA + H2O + Oxaloacetate (R00351, EC 2.3.3.1, 2.3.3.5). Catalysed by citrate synthase: gltA-1 (MT0912), gltA-2 (MT0920); 2-methylcitrate synthase: gltA-3.
  Isocitrate <=> Oxalosuccinate. Isocitrate + NADP+ <=> Oxalosuccinate + NADPH + H+ (R01899, EC 1.1.1.42). Catalysed by isocitrate dehydrogenase: icd-1, icd-2.
  Oxalosuccinate <=> 2-Oxoglutarate. Oxalosuccinate <=> 2-Oxoglutarate + CO2 (R00268, EC 1.1.1.42). Catalysed by isocitrate dehydrogenase: icd-1, icd-2.
  2-Oxoglutarate <=> L-Glutamate. L-Glutamate + NADP+ + H2O <=> 2-Oxoglutarate + Ammonia + NADPH + H+ (R00248, EC 1.4.1.13). Catalysed by glutamate synthase (NADPH) large chain: gltB (MT3974); glutamate synthase (NADPH) small chain: gltD (MT3973).
  5-Aminopentanoate <=> 5-Oxopentanoate. 5-Aminopentanoate + 2-Oxoglutarate <=> 5-Oxopentanoate + L-Glutamate (R02274, EC 2.6.1.48). Catalysed by 4-aminobutyrate aminotransferase / (S)-3-amino-2-methylpropionate transaminase / 5-aminovalerate transaminase: gabT (MT2666).
  5-Oxopentanoate <=> Glutarate. 5-Oxopentanoate + NAD+ + H2O <=> Glutarate + NADH + H+ (R02401, EC 1.2.1.20). Catalysed by succinate-semialdehyde dehydrogenase / glutarate-semialdehyde dehydrogenase: gabD-1 (MT0245), gabD-2 (MT1772).
  Glutaryl-CoA <=> Crotonoyl-CoA. Glutaryl-CoA + Electron-transferring flavoprotein <=> Crotonoyl-CoA + Reduced electron-transferring flavoprotein + CO2 (R02488, EC 1.3.8.6). Catalysed by glutaryl-CoA dehydrogenase: MT0410.
  L-2-Aminoadipate 6-semialdehyde <=> L-2-Aminoadipate (R13037). Catalysed by L-aminoadipate-semialdehyde dehydrogenase: MT3392.
  Glycine <=> L-Serine. 5,10-Methylenetetrahydrofolate + Glycine + H2O <=> Tetrahydrofolate + L-Serine (R00945, EC 2.1.2.1). Catalysed by glycine hydroxymethyltransferase: glyA-1 (MT0076), glyA-2 (MT1125).
  D-Glycerate <=> 2-Phospho-D-glycerate. D-Glycerate + ATP <=> 2-Phospho-D-glycerate + ADP (R08572, EC 2.7.1.165). Catalysed by glycerate 2-kinase: MT2261.
  2-Phospho-D-glycerate <=> Phosphoenolpyruvate. 2-Phospho-D-glycerate <=> Phosphoenolpyruvate + H2O (R00658, EC 4.2.1.11). Catalysed by enolase 1/2/3: eno (MT1051).
  trans-Cinnamate <=> cis-3-(3-Carboxyethenyl)-3,5-cyclohexadiene-1,2-diol. trans-Cinnamate + Oxygen + NADH + H+ <=> cis-3-(3-Carboxyethenyl)-3,5-cyclohexadiene-1,2-diol + NAD+ (R06783, EC 1.14.12.19). Catalysed by 3-phenylpropionate/trans-cinnamate dioxygenase ferredoxin reductase component: MT1918.
  5-Carboxy-2-pentenoyl-CoA <=> (3S)-3-Hydroxyadipyl-CoA. 5-Carboxy-2-pentenoyl-CoA + H2O <=> (3S)-3-Hydroxyadipyl-CoA (R06942, EC 4.2.1.17). Catalysed by enoyl-CoA hydratase: MT1100, MT1518, MT2560, MT3124; 3-hydroxyacyl-CoA dehydrogenase / enoyl-CoA hydratase / 3-hydroxybutyryl-CoA epimerase: MT0883.
  (3S)-3-Hydroxyadipyl-CoA <=> 3-Oxoadipyl-CoA. (3S)-3-Hydroxyadipyl-CoA + NAD+ <=> 3-Oxoadipyl-CoA + NADH + H+ (R06941, EC 1.1.1.157, 1.1.1.35). Catalysed by 3-hydroxybutyryl-CoA dehydrogenase: MT0484, MT1754; 3-hydroxyacyl-CoA dehydrogenase / enoyl-CoA hydratase / 3-hydroxybutyryl-CoA epimerase: MT0883.
  3-Oxoadipyl-CoA <=> Succinyl-CoA. Succinyl-CoA + Acetyl-CoA <=> CoA + 3-Oxoadipyl-CoA (R00829, EC 2.3.1.16). Catalysed by acetyl-CoA acyltransferase: MT3650, MT3660, MT2860.
  Acetate <=> Acetyl-CoA. ATP + Acetate + CoA <=> AMP + Diphosphate + Acetyl-CoA (R00235, EC 6.2.1.1). Catalysed by acetyl-CoA synthetase: acs (MT3768).
  10-Formyltetrahydrofolate <=> 5,10-Methenyltetrahydrofolate. 5,10-Methenyltetrahydrofolate + H2O <=> 10-Formyltetrahydrofolate + H+ (R01655, EC 3.5.4.9). Catalysed by methylenetetrahydrofolate dehydrogenase (NADP+) / methenyltetrahydrofolate cyclohydrolase: folD (MT3464).
  5,10-Methenyltetrahydrofolate <=> 5,10-Methylenetetrahydrofolate. 5,10-Methylenetetrahydrofolate + NADP+ <=> 5,10-Methenyltetrahydrofolate + NADPH (R01220, EC 1.5.1.5). Catalysed by methylenetetrahydrofolate dehydrogenase (NADP+) / methenyltetrahydrofolate cyclohydrolase: folD.
  (2R)-3-Sulfolactate <=> 3-Sulfopyruvate. (2R)-3-Sulfolactate + NAD+ <=> 3-Sulfopyruvate + NADH + H+ (R07136, EC 1.1.1.37). Catalysed by malate dehydrogenase: mdh.
  L-Aspartate <=> 4-Phospho-L-aspartate. ATP + L-Aspartate <=> ADP + 4-Phospho-L-aspartate (R00480, EC 2.7.2.4). Catalysed by aspartate kinase: ask (MT3812).
  4-Phospho-L-aspartate <=> L-Aspartate 4-semialdehyde. L-Aspartate 4-semialdehyde + Orthophosphate + NADP+ <=> 4-Phospho-L-aspartate + NADPH + H+ (R02291, EC 1.2.1.11). Catalysed by aspartate-semialdehyde dehydrogenase: asd (MT3811).
  3-Oxopropanoate <=> Acetyl-CoA. 3-Oxopropanoate + CoA + NAD+ <=> Acetyl-CoA + CO2 + NADH + H+ (R00705, EC 1.2.1.18, 1.2.1.27). Catalysed by malonate-semialdehyde dehydrogenase (acetylating) / methylmalonate-semialdehyde dehydrogenase: mmsA (MT0777).
  3-Oxopropanoate <=> Acetyl-CoA. 3-Oxopropanoate + CoA + NADP+ <=> Acetyl-CoA + CO2 + NADPH + H+ (R00706, EC 1.2.1.18). Catalysed by malonate-semialdehyde dehydrogenase (acetylating) / methylmalonate-semialdehyde dehydrogenase: mmsA.
  D-Fructose 6-phosphate <=> D-Fructose 1,6-bisphosphate. ATP + D-Fructose 6-phosphate <=> ADP + D-Fructose 1,6-bisphosphate (R00756, EC 2.7.1.11). Catalysed by 6-phosphofructokinase 2: MT2088; ATP-dependent phosphofructokinase / diphosphate-dependent phosphofructokinase: pfkA (MT3090).
  Acetaldehyde <=> Acetate. Acetaldehyde + NAD+ + H2O <=> Acetate + NADH + H+ (R00710, EC 1.2.1.3). Catalysed by aldehyde dehydrogenase (NAD+): MT0155, MT0233, MT0792.
  Acetaldehyde <=> Acetate. Acetaldehyde + NADP+ + H2O <=> Acetate + NADPH + H+ (R00711, EC 1.2.1.-). Catalysed by aldehyde dehydrogenase: MT0474.
  Glycolate <=> Glyoxylate. Glycolate + Oxygen <=> Glyoxylate + Hydrogen peroxide (R00475, EC 1.1.3.15). Catalysed by glycolate dehydrogenase FAD-linked subunit: MT1296, MT2338.
  Glycolate <=> Glyoxylate. Glycolate + Acceptor <=> Glyoxylate + Reduced acceptor (R00476, EC 1.1.99.14). Catalysed by glycolate dehydrogenase FAD-linked subunit: MT1296, MT2338.
  (S)-Malate <=> Glyoxylate. (S)-Malate + CoA <=> Acetyl-CoA + H2O + Glyoxylate (R00472, EC 2.3.3.9). Catalysed by malate synthase: aceB (MT1885).
  Pyruvate <=> Phosphoenolpyruvate. ATP + Pyruvate <=> ADP + Phosphoenolpyruvate (R00200, EC 2.7.1.40). Catalysed by pyruvate kinase: pyk (MT1653).
  Phosphoenolpyruvate <=> Enolpyruvoyl-2-diphospho-5'-guanosine. Phosphoenolpyruvate + GTP <=> Enolpyruvoyl-2-diphospho-5'-guanosine + Diphosphate (R12646, EC 2.7.7.105). Catalysed by 2-phospho-L-lactate/phosphoenolpyruvate guanylyltransferase: MT3061.
  Enolpyruvoyl-2-diphospho-5'-guanosine + 7,8-Didemethyl-8-hydroxy-5-deazariboflavin <=> Dehydro coenzyme F420-0. Enolpyruvoyl-2-diphospho-5'-guanosine + 7,8-Didemethyl-8-hydroxy-5-deazariboflavin <=> GMP + Dehydro coenzyme F420-0 (R12648, EC 2.7.8.28). Catalysed by LPPG:FO 2-phospho-L-lactate transferase: MT3359.
  Dehydro coenzyme F420-0 <=> Coenzyme F420-0. Coenzyme F420-0 + FMN <=> Dehydro coenzyme F420-0 + Reduced FMN (R12720, EC 1.3.8.17). Catalysed by dehydro coenzyme F420 reductase / coenzyme F420-0:L-glutamate ligase / coenzyme F420-1:gamma-L-glutamate ligase: MT3361.
  Pyruvate <=> Acetyl-CoA. Pyruvate + CoA + NAD+ <=> Acetyl-CoA + CO2 + NADH + H+ (R00209, EC 1.2.1.104). Catalysed by pyruvate dehydrogenase E1 component: aceE (MT2301); dihydrolipoyl dehydrogenase: lpdA-1 (MT0478); pyruvate dehydrogenase E2 component (dihydrolipoyllysine-residue acetyltransferase): MT2272.
  Succinate semialdehyde <=> Succinate. Succinate semialdehyde + NAD+ + H2O <=> Succinate + NADH + H+ (R00713, EC 1.2.1.16). Catalysed by succinate-semialdehyde dehydrogenase / glutarate-semialdehyde dehydrogenase: gabD-1, gabD-2.
  Succinate semialdehyde <=> Succinate. Succinate semialdehyde + NADP+ + H2O <=> Succinate + NADPH + H+ (R00714, EC 1.2.1.16, 1.2.1.79). Catalysed by succinate-semialdehyde dehydrogenase / glutarate-semialdehyde dehydrogenase: gabD-1, gabD-2.
  (S)-3-Hydroxybutanoyl-CoA <=> Acetoacetyl-CoA. (S)-3-Hydroxybutanoyl-CoA + NADP+ <=> Acetoacetyl-CoA + NADPH + H+ (R01976, EC 1.1.1.157). Catalysed by 3-hydroxybutyryl-CoA dehydrogenase: MT0484, MT1754.
  Oxaloacetate <=> Phosphoenolpyruvate. GTP + Oxaloacetate <=> GDP + Phosphoenolpyruvate + CO2 (R00431, EC 4.1.1.32). Catalysed by phosphoenolpyruvate carboxykinase (GTP): pckA (MT0221).
  Oxaloacetate <=> Phosphoenolpyruvate. ITP + Oxaloacetate <=> IDP + Phosphoenolpyruvate + CO2 (R00726, EC 4.1.1.32). Catalysed by phosphoenolpyruvate carboxykinase (GTP): pckA.
  L-Glutamate <=> L-Glutamine. 2 L-Glutamate + NADP+ <=> L-Glutamine + 2-Oxoglutarate + NADPH + H+ (R00114, EC 1.4.1.13). Catalysed by glutamate synthase (NADPH) large chain: gltB; glutamate synthase (NADPH) small chain: gltD.
  L-Glutamate <=> 2-Oxoglutarate. L-Glutamate + NAD+ + H2O <=> 2-Oxoglutarate + Ammonia + NADH + H+ (R00243, EC 1.4.1.2). Catalysed by glutamate dehydrogenase: MT2551.
  2-Oxoglutarate <=> Succinyl-CoA. 2-Oxoglutarate + CoA + NAD+ <=> Succinyl-CoA + CO2 + NADH + H+ (R08549, EC 1.2.1.105). Catalysed by dihydrolipoyl dehydrogenase: lpdA-1; multifunctional 2-oxoglutarate metabolism enzyme: sucA (MT1286).
  L-Glutamate <=> 4-Aminobutanoate. L-Glutamate <=> 4-Aminobutanoate + CO2 (R00261, EC 4.1.1.15). Catalysed by glutamate decarboxylase: gadB (MT3538).
  4-Aminobutanoate <=> Succinate semialdehyde. 4-Aminobutanoate + 2-Oxoglutarate <=> Succinate semialdehyde + L-Glutamate (R01648, EC 2.6.1.19). Catalysed by 4-aminobutyrate aminotransferase / (S)-3-amino-2-methylpropionate transaminase / 5-aminovalerate transaminase: gabT.
  L-Glutamate <=> L-Glutamyl-tRNA(Glu). tRNA(Glu) + L-Glutamate + ATP <=> L-Glutamyl-tRNA(Glu) + Diphosphate + AMP (R05578, EC 6.1.1.17). Catalysed by glutamyl-tRNA synthetase: gltX (MT3070).
  L-Glutamyl-tRNA(Glu) <=> (S)-4-Amino-5-oxopentanoate. L-Glutamyl-tRNA(Glu) + NADPH + H+ <=> (S)-4-Amino-5-oxopentanoate + tRNA(Glu) + NADP+ (R04109, EC 1.2.1.70). Catalysed by glutamyl-tRNA reductase: hemA (MT0530).
  (S)-4-Amino-5-oxopentanoate <=> 5-Aminolevulinate. 5-Aminolevulinate <=> (S)-4-Amino-5-oxopentanoate (R02272, EC 5.4.3.8). Catalysed by glutamate-1-semialdehyde 2,1-aminomutase: hemL (MT0546).
  5-Aminolevulinate <=> Porphobilinogen. 2 5-Aminolevulinate <=> Porphobilinogen + 2 H2O (R00036, EC 4.2.1.24). Catalysed by porphobilinogen synthase: hemB (MT0533).
  Porphobilinogen <=> Hydroxymethylbilane. 4 Porphobilinogen + H2O <=> Hydroxymethylbilane + 4 Ammonia (R00084, EC 2.5.1.61). Catalysed by hydroxymethylbilane synthase: hemC (MT0531).
  Hydroxymethylbilane <=> Uroporphyrinogen III. Hydroxymethylbilane <=> Uroporphyrinogen III + H2O (R03165, EC 4.2.1.75). Catalysed by uroporphyrinogen-III synthase: MT0273; uroporphyrinogen III methyltransferase / synthase: MT0532.
  Uroporphyrinogen III <=> Precorrin 2. 2 S-Adenosyl-L-methionine + Uroporphyrinogen III <=> 2 S-Adenosyl-L-homocysteine + Precorrin 2 (R03194, EC 2.1.1.107). Catalysed by uroporphyrin-III C-methyltransferase / precorrin-2 dehydrogenase / sirohydrochlorin ferrochelatase: cysG (MT2913); uroporphyrinogen III methyltransferase / synthase: MT0532.
  Precorrin 2 <=> Sirohydrochlorin. Precorrin 2 + NAD+ <=> Sirohydrochlorin + NADH + H+ (R03947, EC 1.3.1.76). Catalysed by uroporphyrin-III C-methyltransferase / precorrin-2 dehydrogenase / sirohydrochlorin ferrochelatase: cysG.
  Isocitrate <=> Glyoxylate. Isocitrate <=> Succinate + Glyoxylate (R00479, EC 4.1.3.1). Catalysed by isocitrate/methylisocitrate lyase: aceA-1, aceA-2.
  3-Phospho-D-glycerate <=> 3-Phosphonooxypyruvate. 3-Phospho-D-glycerate + NAD+ <=> 3-Phosphonooxypyruvate + NADH + H+ (R01513, EC 1.1.1.95). Catalysed by D-3-phosphoglycerate dehydrogenase / 2-oxoglutarate reductase: MT0753, serA (MT3074).
  D-Fructose 6-phosphate <=> D-Fructose 1,6-bisphosphate. Diphosphate + D-Fructose 6-phosphate <=> Orthophosphate + D-Fructose 1,6-bisphosphate (R00764, EC 2.7.1.90). Catalysed by ATP-dependent phosphofructokinase / diphosphate-dependent phosphofructokinase: pfkA.
  D-Ribose 5-phosphate <=> 5-Phospho-alpha-D-ribose 1-diphosphate. ATP + D-Ribose 5-phosphate <=> AMP + 5-Phospho-alpha-D-ribose 1-diphosphate (R01049, EC 2.7.6.1). Catalysed by ribose-phosphate pyrophosphokinase: prsA (MT1045).
  L-Serine <=> O-Acetyl-L-serine. L-Serine + Acetyl-CoA <=> O-Acetyl-L-serine + CoA (R00586, EC 2.3.1.30). Catalysed by serine O-acetyltransferase: MT2398.
  Hydrogen sulfide + O-Acetyl-L-serine <=> Acetate + L-Cysteine. O-Acetyl-L-serine + Hydrogen sulfide <=> L-Cysteine + Acetate (R00897, EC 2.5.1.47). Catalysed by cysteine synthase: cysK (MT2397), MT3786.

The pathway described above: Microbial metabolism in diverse environments - Mycobacterium tuberculosis CDC1551
KEGG pathway mtc01120
Class: Pathway map
